Drug metabolism in Escherichia coli O10K5LH4 str ATCC 23506
Subsystem of AGORA2 Escherichia coli O10K5LH4 str ATCC 23506, a genome-scale metabolic model of Escherichia coli O10K5LH4 str ATCC 23506, version 2.01. It holds 184 reactions and 3 genes.

reaction | equation | compartment | EC | gene rule | PMID
1-hydroxy S-ibuprofen beta-glucuronidase | 1-hydroxy S-ibuprofen-glucuronide + H2O -> 1-hydroxy S-ibuprofen + D-glucuronate + H+ | cytosol | - | 1246623.3.2606_56.peg | -
1-OH-midazolam-glucuronide beta-glucuronidase | 1-OH-midazolam-glucuronide + H2O -> 1-OH-midazolam + D-glucuronate | cytosol | - | 1246623.3.2606_56.peg | -
2-hydroxy-atorvastatin-acyl-glucuronide beta-glucuronidase | 2-hydroxy-atorvastatin-acyl-glucuronide + H2O -> 2-hydroxy-atorvastatin-acid / ortho-hydroxy-atorvastatin acid + D-glucuronate + H+ | cytosol | - | 1246623.3.2606_56.peg | -
2-hydroxy-atorvastatin-lactone-glucuronide beta-glucuronidase | 2-hydroxy-atorvastatin-lactone-glucuronide + H2O -> 2-hydroxy-atorvastatin-lactone / ortho-hydroxy-atorvastatin lactone + D-glucuronate | cytosol | - | 1246623.3.2606_56.peg | -
2-hydroxy-S-ibuprofen beta-glucuronidase | 2-hydroxy S-ibuprofen-glucuronide + H2O -> 2-hydroxy-S-ibuprofen + D-glucuronate + H+ | cytosol | - | 1246623.3.2606_56.peg | -
2-Hydroxy Carbamazepine Glucuronide beta-glucuronidase | 2-Hydroxy Carbamazepine Glucuronide + H2O -> 2-Hydroxycarbamazepine + D-glucuronate | cytosol | - | 1246623.3.2606_56.peg | -
2-Hydroxymetronidazole Glucuronide beta-glucuronidase | 2-Hydroxymetronidazole Glucuronide + H2O -> 2-Hydroxymetronidazole + D-glucuronate | cytosol | - | 1246623.3.2606_56.peg | -
3-hydroxy S-ibuprofen beta-glucuronidase | 3-hydroxy S-ibuprofen-glucuronide + H2O -> 3-hydroxy S-ibuprofen + D-glucuronate + H+ | cytosol | - | 1246623.3.2606_56.peg | -
3-Hydroxy Carbamazepine Glucuronide beta-glucuronidase | 3-Hydroxy Carbamazepine Glucuronide + H2O -> 3-Hydroxycarbamazepine + D-glucuronate | cytosol | - | 1246623.3.2606_56.peg | -
3-Hydroxydesloratadine Glucuronide beta-glucuronidase | 3-Hydroxydesloratadine Glucuronide + H2O -> 3-Hydroxydesloratadine + D-glucuronate | cytosol | - | 1246623.3.2606_56.peg | -
3-Hydroxy N-Desethylamiodarone Glucuronide (3-Hydroxy_MDEA_Glc) (M15) beta-glucuronidase | 3-Hydroxy N-Desethylamiodarone Glucuronide (3-Hydroxy_MDEA_Glc) (M15) + H2O -> 3-Hydroxy N-Desethylamiodarone (3-Hydroxy_MDEA) (M8) + D-glucuronate | cytosol | - | 1246623.3.2606_56.peg | -
3-Hydroxymorphinan O-Glucuronide beta-glucuronidase | 3-Hydroxymorphinan O-Glucuronide + H2O -> 3-Hydroxymorphinan + D-glucuronate | cytosol | - | 1246623.3.2606_56.peg | -
4-Dehydroxytempol 1-O-Glucuronide beta-glucuronidase | 4-Dehydroxytempol 1-O-Glucuronide + H2O -> 4-Dehydroxytempol + D-glucuronate + H+ | cytosol | - | 1246623.3.2606_56.peg | -
4-OH-midazolam-glucuronide beta-glucuronidase | 4-OH-midazolam-glucuronide + H2O -> 4-OH-midazolam + D-glucuronate | cytosol | - | 1246623.3.2606_56.peg | -
4-Hydroxydiclofenac Glucuronide beta-glucuronidase | 4-Hydroxydiclofenac Glucuronide + H2O -> 4-Hydroxydiclofenac + D-glucuronate + H+ | cytosol | - | 1246623.3.2606_56.peg | -
4-Hydroxybenzyl Ketoprofen Glucuronide beta-glucuronidase | 4-Hydroxybenzyl Ketoprofen Glucuronide + H2O -> 4-Hydroxybenzyl Ketoprofen + D-glucuronate + H+ | cytosol | - | 1246623.3.2606_56.peg | -
4-Hydroxy Levamisole Glucuronide beta-glucuronidase | 4-Hydroxy Levamisole Glucuronide + H2O -> 4-Hydroxy Levamisole (M1) + D-glucuronate | cytosol | - | 1246623.3.2606_56.peg | -
4-Hydroxymethamphetamine Glucuronide beta-glucuronidase | 4-Hydroxymethamphetamine Glucuronide + H2O -> 4-Hydroxymethamphetamine + D-glucuronate + H+ | cytosol | - | 1246623.3.2606_56.peg | -
4-Hydroxypropranolol Glucuronide beta-glucuronidase | 4-Hydroxypropranolol Glucuronide + H2O -> 4-Hydroxypropanolol + D-glucuronate | cytosol | - | 1246623.3.2606_56.peg | -
4-Hydroxy Triazolam Glucuronide beta-glucuronidase | 4-Hydroxy Triazolam Glucuronide + H2O -> 4-Hydroxytriazolam + D-glucuronate | cytosol | - | 1246623.3.2606_56.peg | -
4-Hydroxyvoriconazole Glucuronide beta-glucuronidase | 4-Hydroxyvoriconazole Glucuronide + H2O -> 4-Hydroxyvoriconazole + D-glucuronate + H+ | cytosol | - | 1246623.3.2606_56.peg | -
5-hydroxy-fluvastatin-glucuronide beta-glucuronidase | 5-hydroxy-fluvastatin-glucuronide + H2O -> 5-hydroxy-fluvastatin + D-glucuronate | cytosol | - | 1246623.3.2606_56.peg | -
5-Hydroxy-Sulfapyridine-O-Glucuronide beta-glucuronidase | 5-Hydroxy-Sulfapyridine-O-Glucuronide + H2O -> 5-Hydroxy-Sulfapyridine + D-glucuronate + H+ | cytosol | - | 1246623.3.2606_56.peg | -
6-beta-OH-gliclazide-glucuronide beta-glucuronidase | 6-beta-OH-gliclazide-glucuronide + H2O -> 6-beta-OH-gliclazide + D-glucuronate | cytosol | - | 1246623.3.2606_56.peg | -
6-hydroxy-fluvastatin-glucuronide beta-glucuronidase | 6-hydroxy-fluvastatin-glucuronide + H2O -> 6-hydroxy-fluvastatin + D-glucuronate | cytosol | - | 1246623.3.2606_56.peg | -
7-beta-OH-gliclazide beta-glucuronidase | 7-beta-OH-gliclazide-glucuronide + H2O -> 7-beta-OH-gliclazide + D-glucuronate | cytosol | - | 1246623.3.2606_56.peg | -
7-hydroxy-Efavirenz Glucuronide beta-glucuronidase | 7-hydroxy-Efavirenz Glucuronide + H2O -> 7-hydroxy-Efavirenz + D-glucuronate + H+ | cytosol | - | 1246623.3.2606_56.peg | -
8 14-Dihydroxyefavirenz Glucuronide beta-glucuronidase | 8,14-Dihydroxyefavirenz Glucuronide + H2O -> 8,14-Dihydroxyefavirenz + D-glucuronate + H+ | cytosol | - | 1246623.3.2606_56.peg | -
8-hydroxy-Efavirenz Glucuronide beta-glucuronidase | 8-hydroxy-Efavirenz Glucuronide + H2O -> 8-hydroxy-Efavirenz + D-glucuronate + H+ | cytosol | - | 1246623.3.2606_56.peg | -
5-aminosalicylic acid acetylation | 5-Aminosalicylic Acid (Mesalamine) + Acetyl-CoA -> N-Acetyl-5-Aminosalicylic Acid + CoA | cytosol | - | 1246623.3.2858_48.peg | -
Acetaminophen glucuronide beta-glucuronidase | Acetaminophen glucuronide + H2O -> acetaminophen/ paracetamol + D-glucuronate | cytosol | - | 1246623.3.2606_56.peg | -
Acetaminophen Glucuronide beta-glucuronidase | Acetaminophen Glucuronide + H2O -> acetaminophen/ paracetamol + D-glucuronate | cytosol | - | 1246623.3.2606_56.peg | -
Acetyl 4-Aminobenzoylglycine Glucuronide beta-glucuronidase | Acetyl 4-Aminobenzoylglycine Glucuronide + H2O -> Acetyl 4-Aminobenzoylglycine + D-glucuronate | cytosol | - | 1246623.3.2606_56.peg | -
Glycerone Phosphate Phosphohydrolase (Fostamatinib), periplasmatic | O2 [periplasm] + R788 (Fostamatinib) [periplasm] -> CO2 [periplasm] + H+ [cytosol] + phosphate [cytosol] + R406 [periplasm] | several | - | - | -
4-Hydroxyalprazolam Glucuronide beta-glucuronidase | 4-Hydroxyalprazolam Glucuronide + H2O -> 4-Hydroxyalprazolam + D-glucuronate | cytosol | - | 1246623.3.2606_56.peg | -
Alpha-Hydroxyalprazolam Glucuronide beta-glucuronidase | Alpha-Hydroxyalprazolam Glucuronide + H2O -> Alpha-Hydroxyalprazolam + D-glucuronate | cytosol | - | 1246623.3.2606_56.peg | -
Desmethylalfentanil Glucuronide (AM14 Glucuronide) beta-glucuronidase | Desmethylalfentanil Glucuronide (AM14 Glucuronide) + H2O -> Desmethylalfentanil (AM14) + D-glucuronate + H+ | cytosol | - | 1246623.3.2606_56.peg | -
AM1c-glucuronide (cyclosporine) beta-glucuronidase | AM1c-glucuronide (cyclosporine) + H2O -> AM1c (cyclosporine) + D-glucuronate | cytosol | - | 1246623.3.2606_56.peg | -
N-(4-Hydroxyphenyl)Propanamide Glucuronide (AM5 Glucuronide) beta-glucuronidase | N-(4-Hydroxyphenyl)Propanamide Glucuronide (AM5 Glucuronide) + H2O -> N-(4-Hydroxyphenyl)Propanamide (AM5) + D-glucuronate + H+ | cytosol | - | 1246623.3.2606_56.peg | -
Desmethylnoralfentanil Glucuronide (AM6 Glucuronide) beta-glucuronidase | Desmethylnoralfentanil Glucuronide (AM6 Glucuronide) + H2O -> Desmethylnoralfentanil (AM6) + D-glucuronate + H+ | cytosol | - | 1246623.3.2606_56.peg | -
Carboxylamiodarone Glucuronide (M19) beta-glucuronidase | Carboxylamiodarone Glucuronide (M19) + H2O -> Carboxylamiodarone (M12) + D-glucuronate + H+ | cytosol | - | 1246623.3.2606_56.peg | -
Amiodarone Glucuronide (M16) beta-glucuronidase | Amiodarone Glucuronide (M16) + H2O -> Amiodarone + D-glucuronate + H+ | cytosol | - | 1246623.3.2606_56.peg | -
Amantadine M6 Glucuronide beta-glucuronidase | Amantadine M6 Glucuronide + H2O -> Oxidation Product Of M3 M6 + D-glucuronate | cytosol | - | 1246623.3.2606_56.peg | -
4-Aminobenzoylglycine Glucuronide beta-glucuronidase | 4-Aminobenzoylglycine Glucuronide + H2O -> 4-Aminobenzoylglycine + D-glucuronate | cytosol | - | 1246623.3.2606_56.peg | -
atorvastatin-acyl-glucuronide / G2 beta-glucuronidase | atorvastatin-acyl-glucuronide / G2 -> atorvastatin-lactone + D-glucuronate | cytosol | - | 1246623.3.2606_56.peg | -
atorvastatin-ether-glucuronide -G1 beta-glucuronidase | atorvastatin-ether-glucuronide -G1 + 2 H2O -> atorvastatin-acid + 2 D-glucuronate | cytosol | - | 1246623.3.2606_56.peg | -
atorvastatin-lactone-ether-glucuronide / G3 beta-glucuronidase | atorvastatin-lactone-ether-glucuronide / G3 + H2O -> atorvastatin-lactone + D-glucuronate | cytosol | - | 1246623.3.2606_56.peg | -
Bis-(P-Hydroxy-Phenyl)-Pyridyl-2-Methane Glucuronide beta-glucuronidase | Bis-(P-Hydroxy-Phenyl)-Pyridyl-2-Methane Glucuronide + H2O -> (Bis-(P-Hydroxyphenyl)-Pyridyl-2-Methane + D-glucuronate + H+ | cytosol | - | 1246623.3.2606_56.peg | -
BILR M10 beta-glucuronidase | BILR M10 + H2O -> BILR 355 + D-glucuronate + H+ | cytosol | - | 1246623.3.2606_56.peg | -
BILR M12 beta-glucuronidase | BILR M12 + H2O -> BILR M7 + D-glucuronate + H+ | cytosol | - | 1246623.3.2606_56.peg | -
BILR M15 beta-glucuronidase | BILR M15 + H2O -> BILR M14 + D-glucuronate + H+ | cytosol | - | 1246623.3.2606_56.peg | -
BILR M16 beta-glucuronidase | BILR M16 + H2O -> BILR 355 + D-glucuronate + H+ | cytosol | - | 1246623.3.2606_56.peg | -
Bosentan Glucuronide beta-glucuronidase | Bosentan Glucuronide + H2O -> Bosentan + D-glucuronate + H+ | cytosol | - | 1246623.3.2606_56.peg | -
Benzoic Acid Glucuronide beta-glucuronidase | Benzoic Acid Glucuronide + H2O -> benzoate + D-glucuronate + H+ | cytosol | - | 1246623.3.2606_56.peg | -
Chloramphenicol Microbiota nitroreduction, periplasmatic | Chloramphenicol [periplasm] + H+ [cytosol] + NADPH [cytosol] <-> H2O [cytosol] + NADP+ [cytosol] + Nitrosochloramphenicol [periplasm] | several | - | - | -
S-carboxy ibuprofen beta-glucuronidase | S-carboxy ibuprofen glucuronide + H2O -> S-carboxy ibuprofen + D-glucuronate + H+ | cytosol | - | 1246623.3.2606_56.peg | -
Carbamazepine Glucuronide beta-glucuronidase | Carbamazepine Glucuronide + H2O -> Carbamazepine + D-glucuronate | cytosol | - | 1246623.3.2606_56.peg | -
Cytochrome Cbb3 oxidase (Ubiquinol), periplasmatic | 4 H+ [cytosol] + 0.5 O2 [cytosol] + Ubiquinol-8 [cytosol] -> H2O [cytosol] + 4 H+ [periplasm] + Ubiquinone-8 [cytosol] | several | - | - | -
CD6168 Glucuronide beta-glucuronidase | CD6168 Glucuronide + H2O -> CD6168 + D-glucuronate + 2 H+ | cytosol | - | 1246623.3.2606_56.peg | -
Chloramphenicol 3-Glucuronide beta-glucuronidase | Chloramphenicol 3-Glucuronide + H2O -> Chloramphenicol + D-glucuronate | cytosol | - | 1246623.3.2606_56.peg | -
Carboxycelecoxib Glucuronide beta-glucuronidase | Carboxycelecoxib Glucuronide + H2O -> Carboxycelecoxib + D-glucuronate + H+ | cytosol | - | 1246623.3.2606_56.peg | -
Celecoxib Glucuronide beta-glucuronidase | Celecoxib Glucuronide + H2O -> Celecoxib + D-glucuronate | cytosol | - | 1246623.3.2606_56.peg | -
Clopidogrel Acyl-Beta-D-Glucuronide beta-glucuronidase | Clopidogrel Acyl-Beta-D-Glucuronide + H2O -> Clopidogrel Carboxylic Acid + D-glucuronate | cytosol | - | 1246623.3.2606_56.peg | -
cerivastatin-M1-glucuronide beta-glucuronidase | cerivastatin-M1-glucuronide + H2O -> cerivastatin-M1 + D-glucuronate | cytosol | - | 1246623.3.2606_56.peg | -
cerivastatin-M23-glucuronide beta-glucuronidase | cerivastatin-M23-glucuronide + H2O -> cerivastatin-M23 + D-glucuronate | cytosol | - | 1246623.3.2606_56.peg | -
Clonazepam Microbiota nitroreduction, periplasmatic | Clonazepam [periplasm] + 3 H+ [cytosol] + 3 NADPH [cytosol] <-> 7-Aminoclonazepam [periplasm] + 2 H2O [cytosol] + 3 NADP+ [cytosol] | several | - | - | -
Deaminated Amiodarone Glucuronide (M14) beta-glucuronidase | Deaminated Amiodarone Glucuronide (M14) + H2O -> Deaminated Amiodarone (M5) + D-glucuronate | cytosol | - | 1246623.3.2606_56.peg | -
Diclofenac Acyl Glucuronide beta-glucuronidase | Diclofenac Acyl Glucuronide + H2O -> Diclofenac + D-glucuronate + H+ | cytosol | - | 1246623.3.2606_56.peg | -
Di-N-Desethylamiodarone Glucuronide Conjugate (DDEA_Glc) beta-glucuronidase | Di-N-Desethylamiodarone Glucuronide Conjugate (DDEA_Glc) + H2O -> Di-N-Desethylamiodarone (DDEA) + D-glucuronate | cytosol | - | 1246623.3.2606_56.peg | -
Desmethylastemozole Glucuronide beta-glucuronidase | Desmethylastemozole Glucuronide + H2O -> Desmethylastemizole + D-glucuronate | cytosol | - | 1246623.3.2606_56.peg | -
Digoxin 16-Glucuronide beta-glucuronidase | Digoxin 16-Glucuronide + H2O -> Digoxin + D-glucuronate + H+ | cytosol | - | 1246623.3.2606_56.peg | -
Deleobuvir Glucuronide beta-glucuronidase | Deleobuvir Glucuronide + H2O -> Deleobuvir + D-glucuronate + 2 H+ | cytosol | - | 1246623.3.2606_56.peg | -
Donepezil Metabolite M11 beta-glucuronidase | Donepezil Metabolite M11 + H2O -> 6-O-Desmethyldonepezil + D-glucuronate | cytosol | - | 1246623.3.2606_56.peg | -
Donepezil Metabolite M12 beta-glucuronidase | Donepezil Metabolite M12 + H2O -> 5-O-Desmethyl Donepezil + D-glucuronate | cytosol | - | 1246623.3.2606_56.peg | -
Donepezil Metabolite M13 beta-glucuronidase | Donepezil Metabolite M13 + H2O -> Donepezil Metabolite M9 + D-glucuronate | cytosol | - | 1246623.3.2606_56.peg | -
Donepezil Metabolite M14 beta-glucuronidase | Donepezil Metabolite M14 + H2O -> Donepezil Metabolite M9 + D-glucuronate | cytosol | - | 1246623.3.2606_56.peg | -
Etravarine Dihydroxylated Glucuronide beta-glucuronidase | Etravarine Dihydroxylated Glucuronide + H2O -> Etravarine Dihydroxylated (M4, M5, M6) + D-glucuronate + H+ | cytosol | - | 1246623.3.2606_56.peg | -
Dihydroxyvoriconazole Glucuronide beta-glucuronidase | Dihydroxyvoriconazole Glucuronide + H2O -> Dihydroxyvoriconazole + D-glucuronate + H+ | cytosol | - | 1246623.3.2606_56.peg | -
Dextrorphan O-Glucuronide beta-glucuronidase | Dextrorphan O-Glucuronide + H2O -> Dextrorphan + D-glucuronate + H+ | cytosol | - | 1246623.3.2606_56.peg | -
Efavirenz Glucuronide beta-glucuronidase | Efavirenz Glucuronide + H2O -> Efavirenz + D-glucuronate + H+ | cytosol | - | 1246623.3.2606_56.peg | -
Eltrombopag Glucuronide (M2) beta-glucuronidase | Eltrombopag Glucuronide (M2) + H2O -> Eltrombopag + D-glucuronate + H+ | cytosol | - | 1246623.3.2606_56.peg | -
Eltrombopag M4 (Glucuronide Conjugate) beta-glucuronidase | Eltrombopag M4 (Glucuronide Conjugate) + H2O -> D-glucuronate + H+ + Sb_Y (Intermediate Of M4) | cytosol | - | 1246623.3.2606_56.peg | -
Estradiol-17-glucuronide beta-glucuronidase | 17beta-estradiol 3-glucosiduronic acid + H2O -> Estradiol c + D-glucuronate + H+ | cytosol | - | 1246623.3.2606_56.peg | -
Estriol-16-glucuronide beta-glucuronidase | 16-Glucuronide-estriol + H2O -> Estriol c + D-glucuronate + H+ | cytosol | - | 1246623.3.2606_56.peg | -
Estrone-3-glucuronide beta-glucuronidase | estrone 3-glucosiduronic acid + H2O -> Estrone cytosol + D-glucuronate + H+ | cytosol | - | 1246623.3.2606_56.peg | -
Ezetimibe Glucuronide beta-glucuronidase | Ezetimibe Glucuronide + H2O -> Ezetimibe + D-glucuronate | cytosol | - | 1246623.3.2606_56.peg | -
Cytosine Deaminase (5-Fluorocytosine) | 5-Fluorocytosine + H2O + H+ -> 5-Fluorouracil + Ammonium | cytosol | - | 1246623.3.133.peg | -
Cytosine Deaminase (5-Fluorocytosine), periplasmatic | 5-Fluorocytosine + H2O + H+ -> 5-Fluorouracil + Ammonium | periplasm | - | - | -
fluvstatin-glucuronide beta-glucuronidase | fluvstatin-glucuronide + H2O -> fluvastatin + D-glucuronate | cytosol | - | 1246623.3.2606_56.peg | -
des-isopropyl-dihydro-fluvastatin-tetranor-glucuronide beta-glucuronidase | des-isopropyl-dihydro-fluvastatin-tetranor-glucuronide + H2O -> des-isopropyl-dihydro-fluvastatin-tetranor + D-glucuronate | cytosol | - | 1246623.3.2606_56.peg | -
Galantamine Glucuronide beta-glucuronidase | Galantamine Glucuronide + H2O -> D-glucuronate + Galantamine | cytosol | - | 1246623.3.2606_56.peg | -
Gemfibrozil 1-O-Beta-Glucuronide beta-glucuronidase | Gemfibrozil 1-O-Beta-Glucuronide + H2O -> D-glucuronate + Gemfibrozil + H+ | cytosol | - | 1246623.3.2606_56.peg | -
M3 Glucuronide beta-glucuronidase | M3 Glucuronide + H2O -> D-glucuronate + Gemfibrozil M3 (Benzoic Acid Metabolite) + H+ | cytosol | - | 1246623.3.2606_56.peg | -
M2 Glucuronide beta-glucuronidase | M2 Glucuronide + H2O -> D-glucuronate + Gemfibrozil M2 (Benzyl Alcohol Metabolite) + H+ | cytosol | - | 1246623.3.2606_56.peg | -
M1 Glucuronide beta-glucuronidase | M1 Glucuronide + H2O -> D-glucuronate + Gemfibrozil M1 (4-Ring Hydroxylated Metabolite) + H+ | cytosol | - | 1246623.3.2606_56.peg | -
glucuronide-thiomethyl-acetaminophen conjugate beta-glucuronidase | glucuronide-thiomethyl-acetaminophen conjugate + H2O -> D-glucuronate + thiomethyl-conjugate-acetaminophen | cytosol | - | 1246623.3.2606_56.peg | -
H+/K+ Gastric/Non-Gastric P-ATPase And ABC ATPase, periplasmatic | ATP [cytosol] + H2O [cytosol] + potassium [periplasm] -> ADP [cytosol] + H+ [periplasm] + potassium [cytosol] + phosphate [cytosol] | several | 3.6.3.10, 3.6.3.12 | - | -
Hesperetin 3 7-Diglucuronide beta-glucuronidase | H2O + Hesperetin 3,7-Diglucuronide -> D-glucuronate + Hesperetin 7-O-Glucuronide (Aglycone Of Hesperidin) | cytosol | - | 1246623.3.2606_56.peg | -
Hesperetin 7-O-Glucuronide (Aglycone Of Hesperidin) beta-glucuronidase | H2O + Hesperetin 7-O-Glucuronide (Aglycone Of Hesperidin) -> D-glucuronate + Hesperetin | cytosol | - | 1246623.3.2606_56.peg | -
Hesperetin 3 7-Diglucuronide beta-glucuronidase | H2O + Hesperetin 3,7-Diglucuronide -> D-glucuronate + Hesperetin 3-O-Glucuronide (Aglycone Of Hesperidin) | cytosol | - | 1246623.3.2606_56.peg | -
Hesperetin 3-O-Glucuronide (Aglycone Of Hesperidin) beta-glucuronidase | H2O + Hesperetin 3-O-Glucuronide (Aglycone Of Hesperidin) -> D-glucuronate + Hesperetin | cytosol | - | 1246623.3.2606_56.peg | -
Hesperetin 3-O-Glucuronide 7-Sulfate beta-glucuronidase | H2O + Hesperetin 3-O-Glucuronide 7-Sulfate -> D-glucuronate + H+ + Hesperetin 7-O-Sulfate | cytosol | - | 1246623.3.2606_56.peg | -
Hesperetin 7-O-Glucuronide 3-Sulfate beta-glucuronidase | H2O + Hesperetin 7-O-Glucuronide 3-Sulfate -> D-glucuronate + H+ + Hesperetin 3-O-Sulfate | cytosol | - | 1246623.3.2606_56.peg | -
ibuprofen acyl glucuronide beta-glucuronidase | H2O + ibuprofen acyl glucuronide -> D-glucuronate + H+ + ibuprofen-S | cytosol | - | 1246623.3.2606_56.peg | -
Indomethacin Glucuronide beta-glucuronidase | H2O + Indomethacin Glucuronide -> D-glucuronate + H+ + Indomethacin | cytosol | - | 1246623.3.2606_56.peg | -
Indanyl Glucuronide M1 beta-glucuronidase | H2O + Indanyl Glucuronide M1 -> D-glucuronate + H+ + Indinavir | cytosol | - | 1246623.3.2606_56.peg | -
5-aminosalicylic acid acetylation | Acetyl-CoA + Isoniazid <-> N-Acetylisoniazid + CoA | cytosol | - | 1246623.3.2858_48.peg | -
Isosorbide 5-Mononitrate 2-Beta-D-Glucuronide beta-glucuronidase | H2O + Isosorbide 5-Mononitrate 2-Beta-D-Glucuronide -> D-glucuronate + Isosorbide 5-Mononitrate | cytosol | - | 1246623.3.2606_56.peg | -
Ketoprofen Glucuronide beta-glucuronidase | H2O + Ketoprofen Glucuronide -> D-glucuronate + H+ + Ketoprofen (2-(3-Benzoylphenyl)Propionic Acid) | cytosol | - | 1246623.3.2606_56.peg | -
Losartan-N1-glucuronide beta-glucuronidase | H2O + Losartan-N1-glucuronide -> D-glucuronate + H+ + Losartan | cytosol | - | 1246623.3.2606_56.peg | -
Losartan-M4 (glucuronide derivative) beta-glucuronidase | H2O + Losartan-M4 (glucuronide derivative) -> D-glucuronate + H+ + Losartan-E3174/ losartan-M6 | cytosol | - | 1246623.3.2606_56.peg | -
Losartan-N2-glucuronide / Losartan-M7 beta-glucuronidase | H2O + Losartan-N2-glucuronide / Losartan-M7 -> D-glucuronate + H+ + Losartan | cytosol | - | 1246623.3.2606_56.peg | -
Midazolam-glucuronide beta-glucuronidase | H2O + Midazolam-Glucuronide -> D-glucuronate + H+ + Midazolam | cytosol | - | 1246623.3.2606_56.peg | -
Midazolam Glucuronide beta-glucuronidase | H2O + Midazolam Glucuronide -> D-glucuronate + Midazolam | cytosol | - | 1246623.3.2606_56.peg | -
Misonidazole Glucuronide beta-glucuronidase | H2O + Misonidazole Glucuronide -> D-glucuronate + Misonidazole | cytosol | - | 1246623.3.2606_56.peg | -
Morphine 3-Glucuronide beta-glucuronidase | H2O + Morphine 3-Glucuronide -> D-glucuronate + H+ + Morphine | cytosol | - | 1246623.3.2606_56.peg | -
Morphine 6-Glucuronide beta-glucuronidase | H2O + Morphine 6-Glucuronide -> D-glucuronate + H+ + Morphine | cytosol | - | 1246623.3.2606_56.peg | -
Metronidazole Beta-D-Glucuronide beta-glucuronidase | H2O + Metronidazole Beta-D-Glucuronide -> D-glucuronate + Metronidazole | cytosol | - | 1246623.3.2606_56.peg | -
Nisoldipine (M5) Glucuronide beta-glucuronidase | H2O + Nisoldipine (M5) Glucuronide -> D-glucuronate + H+ + Nisoldipine (M5) | cytosol | - | 1246623.3.2606_56.peg | -
Norverapamil Glucuronide beta-glucuronidase | H2O + H+ + Norverapamil Glucuronide -> D-glucuronate + Norverapamil | cytosol | - | 1246623.3.2606_56.peg | -
beta-glucuronidase reaction product export Norverapamil, periplasmatic | Norverapamil [cytosol] -> Norverapamil [periplasm] | several | - | - | -
Nitrazepam Microbiota nitroreduction, periplasmatic | 3 H+ [periplasm] + 3 NADPH [cytosol] + Nitrazepam, Benzalin, Neozepam [periplasm] <-> 7-Amino Nitrozepam [periplasm] + 2 H2O [periplasm] + 3 NADP+ [cytosol] | several | - | - | -
N-Hydroxylated Phenacetin Glucuronide beta-glucuronidase | N-Hydroxylated Phenacetin Glucuronide + H2O -> N-Hydroxylated Phenacetin + D-glucuronate | cytosol | - | 1246623.3.2606_56.peg | -
O-Desmethylepigalantamine Glucuronide beta-glucuronidase | H2O + O-Desmethylepigalantamine Glucuronide -> D-glucuronate + O-Desmethylepigalantamine | cytosol | - | 1246623.3.2606_56.peg | -
O-Desmethylgalantamine Glucuronide beta-glucuronidase | H2O + O-Desmethylgalantamine Glucuronide -> D-glucuronate + O-Desmethylgalantamine | cytosol | - | 1246623.3.2606_56.peg | -
Etravarine Monohydroxylated Glucuronide (M7) beta-glucuronidase | H2O + Etravarine Monohydroxylated Glucuronide (M7) -> D-glucuronate + H+ + Etravarine Monohydroxylated (M1, M2, M3) | cytosol | - | 1246623.3.2606_56.peg | -
Phenobarbital O-Glucuronide beta-glucuronidase | H2O + Phenobarbital O-Glucuronide -> D-glucuronate + P-Hydroxyphenobarbital | cytosol | - | 1246623.3.2606_56.peg | -
3-(3-Hydroxyphenyl)Propionate Glucuronide beta-glucuronidase | H2O + 3-(3-Hydroxyphenyl)Propionate Glucuronide -> D-glucuronate + p-hydroxyphenylpropionic acid | cytosol | - | 1246623.3.2606_56.peg | -
Phenacetin Glucuronide beta-glucuronidase | H2O + Phenacetin Glucuronide -> N-Hydroxylated Phenacetin + D-glucuronate | cytosol | - | 1246623.3.2606_56.peg | -
Probenecid Acyl Beta-D-Glucuronide beta-glucuronidase | H2O + Probenecid Acyl Beta-D-Glucuronide -> D-glucuronate + H+ + Probenecid | cytosol | - | 1246623.3.2606_56.peg | -
Prontosil Glucuronide beta-glucuronidase | H2O + Prontosil Glucuronide -> D-glucuronate + Prontosil | cytosol | - | 1246623.3.2606_56.peg | -
Propranolol Glucuronide beta-glucuronidase | H2O + Propranolol Glucuronide -> D-glucuronate + Propranolol | cytosol | - | 1246623.3.2606_56.peg | -
Paroxetine Mii Glucuronide beta-glucuronidase | H2O + Paroxetine Mii Glucuronide -> D-glucuronate + H+ + Paroxetine Mii | cytosol | - | 1246623.3.2606_56.peg | -
Paroxetine Mi Glucuronide beta-glucuronidase | H2O + Paroxetine Mi Glucuronide -> D-glucuronate + H+ + Paroxetine Mi | cytosol | - | 1246623.3.2606_56.peg | -
pitavastatin-glucuronide beta-glucuronidase | 2 H2O + pitavastatin-glucuronide -> 2 D-glucuronate + 2 H+ + pitavastatin | cytosol | - | 1246623.3.2606_56.peg | -
pravastatin glucuronide beta-glucuronidase | H2O + pravastatin glucuronide -> D-glucuronate + pravastatin | cytosol | - | 1246623.3.2606_56.peg | -
Lactam N-Glucuronide Of R406 beta-glucuronidase | H2O + Lactam N-Glucuronide Of R406 -> D-glucuronate + H+ + R406 | cytosol | - | 1246623.3.2606_56.peg | -
Glucuronide R529 beta-glucuronidase | H2O + Glucuronide R529 -> D-glucuronate + H+ + R529 | cytosol | - | 1246623.3.2606_56.peg | -
Regorafenib-glucuronide beta-glucuronidase | H2O + regorafenib-N-ß-glucuronide -> D-glucuronate + H+ + Regorafenib | cytosol | - | 1246623.3.2606_56.peg | -
Repaglinide Acyl-Beta-D-Glucuronide beta-glucuronidase | H2O + Repaglinide Acyl-Beta-D-Glucuronide -> D-glucuronate + H+ + Repaglinide | cytosol | - | 1246623.3.2606_56.peg | -
SKF 104557 Carbamyl Glucuronide beta-glucuronidase | H2O + SKF 104557 Carbamyl Glucuronide -> CO2 + D-glucuronate + H+ + SKF 104557 (N-Despropyl Ropinirole) | cytosol | - | 1246623.3.2606_56.peg | -
SKF 96990 Glucuronide beta-glucuronidase | H2O + SKF 96990 Glucuronide -> D-glucuronate + SKF 96990 | cytosol | - | 1246623.3.2606_56.peg | -
SKF 89124 Glucuronide beta-glucuronidase | H2O + SKF 89124 Glucuronide -> D-glucuronate + Hydroxy Ropinirole | cytosol | - | 1246623.3.2606_56.peg | -
rosuvastatin-glucuronide beta-glucuronidase | 2 H2O + rosuvastatin-glucuronide -> 2 D-glucuronate + 2 H+ + rosuvastatin | cytosol | - | 1246623.3.2606_56.peg | -
R-6-Hydroxywarfarin Glucuronate beta-glucuronidase | R-6-Hydroxywarfarin Glucuronate + H2O -> R-6-Hydroxywarfarin + D-glucuronate + 2 H+ | cytosol | - | 1246623.3.2606_56.peg | -
R-7-Hydroxy Warfarin Glucuronate beta-glucuronidase | R-7-Hydroxy Warfarin Glucuronate + H2O -> R-7-Hydroxywarfarin + D-glucuronate + 2 H+ | cytosol | - | 1246623.3.2606_56.peg | -
R-8-Hydroxywarfarin Glucuronate beta-glucuronidase | R-8-Hydroxywarfarin Glucuronate + H2O -> R-8-Hydroxywarfarin + D-glucuronate + 2 H+ | cytosol | - | 1246623.3.2606_56.peg | -
SCH 488128 beta-glucuronidase | H2O + SCH 488128 -> Ezetimibe + D-glucuronate | cytosol | - | 1246623.3.2606_56.peg | -
SCH 57871 Glucuronide beta-glucuronidase | H2O + SCH 57871 Glucuronide -> D-glucuronate + SCH 57871 | cytosol | - | 1246623.3.2606_56.peg | -
Selenate reductase (2-demethylmenaquinone), periplasmatic | 2-Demethylmenaquinol 8 [cytosol] + selenate [periplasm] -> 2-Demethylmenaquinone 8 [cytosol] + H2O [periplasm] + selenite [periplasm] | several | - | - | -
Selenate reductase (Menaquinol), periplasmatic | Menaquinol 8 [cytosol] + selenate [periplasm] -> H2O [periplasm] + Menaquinone 8 [cytosol] + selenite [periplasm] | several | - | - | -
Nw 1689 Acyl Glucuronide beta-glucuronidase | H2O + Nw 1689 Acyl Glucuronide -> D-glucuronate + H+ + Nw 1689 (N-Dealkylated Safinamide) | cytosol | - | 1246623.3.2606_56.peg | -
Sulfathiazole Glucuronide beta-glucuronidase | H2O + Sulfathiazole Glucuronide -> D-glucuronate + Sulfathiazole | cytosol | - | 1246623.3.2606_56.peg | -
simvastatin-acyl-glucuronide beta-glucuronidase | H2O + simvastatin-acyl-glucuronide -> D-glucuronate + H+ + simvastatin dihydroxy acid form | cytosol | - | 1246623.3.2606_56.peg | -
2-Sulfamoylacetylphenol Glucuronide beta-glucuronidase | H2O + 2-Sulfamoylacetylphenol Glucuronide -> D-glucuronate + H+ + 2-Sulfamoylacetylphenol | cytosol | - | 1246623.3.2606_56.peg | -
SN38 glucuronide beta-glucuronidase | H2O + SN38 glucuronide -> D-glucuronate + H+ + SN-38 | cytosol | - | 1246623.3.2606_56.peg | -
Sulfinpyrazone Glucuronide beta-glucuronidase | H2O + Sulfinpyrazone Glucuronide -> D-glucuronate + Sulfinpyrazone | cytosol | - | 1246623.3.2606_56.peg | -
Sulfinpyrazone Sulfone Glucuronide beta-glucuronidase | H2O + Sulfinpyrazone Sulfone Glucuronide -> D-glucuronate + Sulfinpyrazone Sulfone | cytosol | - | 1246623.3.2606_56.peg | -
Sitagliptin M3 (Ether Glucuronide Conjugate Of A Hydroxylated Derivative) beta-glucuronidase | H2O + Sitagliptin M3 (Ether Glucuronide Conjugate Of A Hydroxylated Derivative) -> D-glucuronate + Sitagliptin | cytosol | - | 1246623.3.2606_56.peg | -
Sitagliptin M4 (N-Carbomyl Glucuronide Conjugate) beta-glucuronidase | H2O + H+ + Sitagliptin M4 (N-Carbomyl Glucuronide Conjugate) -> CO2 + D-glucuronate + Sitagliptin | cytosol | - | 1246623.3.2606_56.peg | -
S-4-Hydroxywarfarin Glucuronate beta-glucuronidase | S-4-Hydroxywarfarin Glucuronate + H2O -> S-4-Hydroxywarfarin + D-glucuronate + 2 H+ | cytosol | - | 1246623.3.2606_56.peg | -
S-6-Hydroxywarfarin Glucuronate beta-glucuronidase | S-6-Hydroxywarfarin Glucuronate + H2O -> S-6-Hydroxywarfarin + D-glucuronate + 2 H+ | cytosol | - | 1246623.3.2606_56.peg | -
N-(2-Methyl-3-Chlorophenyl)-Anthranilic Acid beta-glucuronidase | H2O + N-(2-Methyl-3-Chlorophenyl)-Anthranilic Acid -> D-glucuronate + H+ + Tolfenamic Acid | cytosol | - | 1246623.3.2606_56.peg | -
Troglitazone Glucuronide beta-glucuronidase | H2O + Troglitazone Glucuronide -> D-glucuronate + Troglitazone | cytosol | - | 1246623.3.2606_56.peg | -
NAD(P) transhydrogenase, periplasmatic | 2 H+ [periplasm] + NADH [cytosol] + NADP+ [cytosol] -> 2 H+ [cytosol] + NAD+ [cytosol] + NADPH [cytosol] | several | 1.6.1.1 | - | -
N-(2-Hydroxymethyl-3-Chlorophenyl)-Anthranilic Acid beta-glucuronidase | H2O + N-(2-Hydroxymethyl-3-Chlorophenyl)-Anthranilic Acid -> D-glucuronate + H+ + Tolfenamic Acid 2 | cytosol | - | 1246623.3.2606_56.peg | -
N-(2-Hydroxymethyl-3-Chloro-4-Hydroxyphenyl)-Anthranilic Acid beta-glucuronidase | H2O + N-(2-Hydroxymethyl-3-Chloro-4-Hydroxyphenyl)-Anthranilic Acid -> D-glucuronate + H+ + Tolfenamic Acid 2A | cytosol | - | 1246623.3.2606_56.peg | -
N-(2-Formyl-3-Chlorophenyl) Anthranilic Acid beta-glucuronidase | H2O + N-(2-Formyl-3-Chlorophenyl) Anthranilic Acid -> D-glucuronate + H+ + Tolfenamic Acid 3 | cytosol | - | 1246623.3.2606_56.peg | -
Tolfenamic Acid M4A beta-glucuronidase | H2O + Tolfenamic Acid M4A -> D-glucuronate + H+ + Tolfenamic Acid 1A | cytosol | - | 1246623.3.2606_56.peg | -
N-(2-Methyl-3- Chloro-4-Hydroxyphenyl)-Anthranilic Acid beta-glucuronidase | H2O + N-(2-Methyl-3- Chloro-4-Hydroxyphenyl)-Anthranilic Acid -> D-glucuronate + H+ + Tolfenamic Acid 1A | cytosol | - | 1246623.3.2606_56.peg | -
Tolfenamic Acid M5A beta-glucuronidase | H2O + Tolfenamic Acid M5A -> D-glucuronate + Tolfenamic Acid 1B | cytosol | - | 1246623.3.2606_56.peg | -
Tolfenamic Acid M5B beta-glucuronidase | H2O + Tolfenamic Acid M5B -> D-glucuronate + N-(2-Methyl-3-Chloro-5-Hydroxyphenyl)-Anthranilic Acid | cytosol | - | 1246623.3.2606_56.peg | -
N-(2-Methyl-3-Chloro-5-Hydroxyphenyl)-Anthranilic Acid beta-glucuronidase | H2O + N-(2-Methyl-3-Chloro-5-Hydroxyphenyl)-Anthranilic Acid -> D-glucuronate + H+ + Tolfenamic Acid 1B | cytosol | - | 1246623.3.2606_56.peg | -
N-(2-Carboxy-3-Chlorophenyl)-Anthranilic Acid beta-glucuronidase | H2O + N-(2-Carboxy-3-Chlorophenyl)-Anthranilic Acid -> D-glucuronate + H+ + Tolfenamic Acid 4 | cytosol | - | 1246623.3.2606_56.peg | -
N-(2-Methyl-3-Chloro-4-Metoxyphenyl)-Anthranilic Acid beta-glucuronidase | H2O + N-(2-Methyl-3-Chloro-4-Metoxyphenyl)-Anthranilic Acid -> D-glucuronate + H+ + Tolfenamic Acid 1X | cytosol | - | 1246623.3.2606_56.peg | -
Telmisartan Glucuronide beta-glucuronidase | H2O + Telmisartan Glucuronide -> D-glucuronate + H+ + Telmisartan | cytosol | - | 1246623.3.2606_56.peg | -
Tolcapone N-Acetyl Amino Glucuronide beta-glucuronidase | H2O + Tolcapone N-Acetyl Amino Glucuronide -> D-glucuronate + Tolcapone N-Acetyl Amino Metabolite | cytosol | - | 1246623.3.2606_56.peg | -
Tolcapone Amine Glucuronide beta-glucuronidase | H2O + Tolcapone Amine Glucuronide -> D-glucuronate + Tolcapone Amine Derivative | cytosol | - | 1246623.3.2606_56.peg | -
Tolcapone 3-Beta-D-Glucuronide beta-glucuronidase | H2O + Tolcapone 3-Beta-D-Glucuronide -> D-glucuronate + Tolcapone | cytosol | - | 1246623.3.2606_56.peg | -
Tempol 1-O-Glucuronide And 4-O-Glucoside beta-glucuronidase | H2O + Tempol 1-O-Glucuronide And 4-O-Glucoside -> D-glucuronate + H+ + Tempol 4-O-Glucoside | cytosol | - | 1246623.3.2606_56.peg | -
Tempol 4-O-Glucuronide beta-glucuronidase | H2O + Tempol 4-O-Glucuronide -> D-glucuronate + H+ + Tempol Hydroxylamine | cytosol | - | 1246623.3.2606_56.peg | -
thiomethyl-sulphoxide-acetaminophen-glucuronide beta-glucuronidase | H2O + thiomethyl-sulphoxide-acetaminophen-glucuronide -> D-glucuronate + thiomethyl-sulphoxide-conjugate-acetaminophen | cytosol | - | 1246623.3.2606_56.peg | -
Eltrombopag M3 (Glucuronide Conjugate) beta-glucuronidase | 2 S-Adenosyl-L-homocysteine + Eltrombopag M3 (Glucuronide Conjugate) + 4 H+ + 2 NADH -> 2 S-Adenosyl-L-methionine + D-glucuronate + 2 NAD+ + Sb-611855 (Intermediate Of M3) | cytosol | - | 1246623.3.2606_56.peg | -
glucuronide-conjugate of 3-methoxy-acetaminophen beta-glucuronidase | S-Adenosyl-L-methionine + glucuronide-conjugate of 3-methoxy-acetaminophen + H2O -> 3-methoxy-acetaminophen + S-Adenosyl-L-homocysteine + D-glucuronate + H+ | cytosol | - | 1246623.3.2606_56.peg | -